One subsystem of AGORA2 Streptococcus parasanguinis SK236, a genome-scale metabolic model of Streptococcus parasanguinis SK236, version 2.01: 14 reactions and 15 genes.

reaction | equation | compartment | EC | gene rule | PMID
5-Hydroxy-L-Tryptophan Decarboxy-Lyase | 5-hydroxy-L-tryptophan + H+ => CO2 + Serotonin | cytosol | 4.1.1.28 | WP_037607054.1 or HMPREF9962_RS07695 | -
5-Hydroxykynurenamine Decarboxy-Lyase | 5-hydroxykynurenine + H+ => 5-Hydroxykynurenamine + CO2 | cytosol | 4.1.1.28 | HMPREF9962_RS07695 or WP_037607054.1 | -
Acetyl Coenzyme A C-Acetyltransferase | 2 Acetyl-CoA <=> Acetoacetyl-CoA + CoA | cytosol | 2.3.1.9 | - | -
anthranilate synthase | chorismate + L-glutamine => anthranilate + L-glutamate + H+ + Pyruvate | cytosol | 4.1.3.27 | 1035185.3.76_1.peg | -
anthranilate phosphoribosyltransferase | anthranilate + 5-Phospho-alpha-D-ribose 1-diphosphate => Diphosphate + N-(5-Phospho-D-ribosyl)anthranilate | cytosol | 2.4.2.18 | 1035185.3.75_5.peg | -
phosphoribosylanthranilate isomerase | N-(5-Phospho-D-ribosyl)anthranilate <=> 1-(2-Carboxyphenylamino)-1-deoxy-D-ribulose 5-phosphate | cytosol | 5.3.1.24 | 1035185.3.73_6.peg | -
indole-3-glycerol-phosphate synthase | 1-(2-Carboxyphenylamino)-1-deoxy-D-ribulose 5-phosphate + H+ => C-(3-Indolyl)-glycerol 3-phosphate + CO2 + H2O | cytosol | 4.1.1.48 | 1035185.3.74_9.peg | -
tryptophan synthase (indoleglycerol phosphate) | C-(3-Indolyl)-glycerol 3-phosphate + L-serine => Glyceraldehyde 3-phosphate + H2O + L-tryptophan | cytosol | 4.2.1.20 | 1035185.3.71_10.peg or 1035185.3.72_11.peg or 1035185.3.821_11.peg | -
(1S,2R)-1-C-(indol-3-yl)glycerol 3-phosphate | C-(3-Indolyl)-glycerol 3-phosphate <=> Glyceraldehyde 3-phosphate + Indole | cytosol | 4.2.1.20 | (HMPREF9962_RS04160 or HMPREF9962_RS00400) and HMPREF9962_RS00395 | -
tryptophan synthase (indole) | Indole + L-serine => H2O + L-tryptophan | cytosol | 4.2.1.122, 4.2.1.20 | HMPREF9962_RS00395 and (HMPREF9962_RS00400 or HMPREF9962_RS04160) | -
L-Tryptophan Decarboxy-Lyase | H+ + L-tryptophan => CO2 + Tryptamine | cytosol | 4.1.1.28 | HMPREF9962_RS07695 or WP_037607054.1 | -
anthranilate synthase 2 | chorismate + Ammonium => anthranilate + H2O + H+ + Pyruvate | cytosol | 4.1.3.27 | HMPREF9962_RS00420 and unknown gene | -
5-(2-Formylethyl)-4,6-dihydroxypicolinate: NADP+ Oxidoreductase | 5-(beta-Formylethyl)-4,6-dihydroxypicolinate + H2O + NADP+ <=> 5-(beta-Carboxyethyl)-4,6-dihydroxypicolinate + 2 H+ + NADPH | cytosol | - | WP_003001372.1 or HMPREF9962_RS01820 | -
5-(2-Formylethyl)-4,6-dihydroxypicolinate: NAD+ Oxidoreductase | 5-(beta-Formylethyl)-4,6-dihydroxypicolinate + H2O + NAD+ <=> 5-(beta-Carboxyethyl)-4,6-dihydroxypicolinate + 2 H+ + NADH | cytosol | - | WP_003001372.1 or HMPREF9962_RS01820 | -

Subsystem: Tryptophan metabolism